One subsystem of EMBL GEMs Acidaminococcus fermentans DSM 20731, a genome-scale metabolic model of Acidaminococcus fermentans DSM 20731: 23 reactions and 22 genes.
The model file names no subsystems; reactions are grouped by the subsystem or pathway that their identifiers have in BiGG, VMH, KEGG or MetaCyc, so a group may be only a fragment of its pathway.

1. Acetylornithine deacetylase, EC 3.5.1.16
   N2-Acetyl-L-ornithine + H2O => Acetate + Ornithine  (cytosol)
   Genes: ACFER_RS09565 [WP_012939203_1]

2. Ornithine carbamoyltransferase, EC 2.1.3.3
   Carbamoyl phosphate + Ornithine <=> L-Citrulline + H+ + Phosphate  (cytosol)
   Genes: argF [WP_012937982_1]

3. Argininosuccinate synthase, EC 6.3.4.5
   L-Aspartate + ATP + L-Citrulline => AMP + N(omega)-(L-Arginino)succinate + H+ + Diphosphate  (cytosol)
   Genes: ACFER_RS03135 [WP_012937983_1] or larE [WP_012938362_1]

4. Argininosuccinate lyase, EC 4.3.2.1
   N(omega)-(L-Arginino)succinate <=> L-Arginine + Fumarate  (cytosol)
   Genes: argH [WP_012937984_1]

5. Arginine decarboxylase, EC 4.1.1.19
   L-Arginine + H+ => Agmatine + CO2  (cytosol)
   Genes: WP_081443288.1

6. Agmatinase, EC 3.5.3.11
   Agmatine + H2O => Putrescine + Urea  (cytosol)
   Genes: ACFER_RS01140 [WP_012937614_1] or speB [WP_012939223_1]

7. Spermidine synthase, EC 2.5.1.16
   S-Adenosylmethioninamine + Putrescine => 5-Methylthioadenosine + H+ + Spermidine  (cytosol)
   Genes: ACFER_RS03580 [WP_012938064_1] or speE [WP_012939224_1]

8. Methylthioadenosine nucleosidase, EC 3.2.2.9
   5-Methylthioadenosine + H2O => 5-Methylthio-D-ribose + Adenine  (cytosol)
   Genes: ACFER_RS07560 [WP_012938830_1]

9. Ornithine Decarboxylase, EC 4.1.1.17
   H+ + Ornithine => CO2 + Putrescine  (cytosol)
   Genes: ACFER_RS00725 [WP_012937534_1] or WP_081443288.1

10. Acetylornithine transaminase, EC 2.6.1.11
   N2-Acetyl-L-ornithine + 2-Oxoglutarate <=> N-Acetyl-L-glutamate 5-semialdehyde + L-Glutamate  (cytosol)
   Genes: ACFER_RS03125 [WP_012937981_1]

11. N-acetyl-g-glutamyl-phosphate reductase, EC 1.2.1.38
   N-Acetyl-L-glutamate 5-semialdehyde + NADP+ + Phosphate <=> N-Acetyl-L-glutamyl 5-phosphate + H+ + NADPH  (cytosol)
   Genes: WP_041666483.1

12. N-acetylornithine deacetylase
   N-Acetyl-L-glutamate 5-semialdehyde + H2O => Acetate + L-Glutamate 5-semialdehyde  (cytosol)
   Genes: ACFER_RS09565 [WP_012939203_1]

13. L-glutamate 5-semialdehyde dehydratase (spontaneous)
   L-Glutamate 5-semialdehyde => 1-Pyrroline-5-carboxylate + H+ + H2O  (cytosol)
   Genes: none (spontaneous)

14. Pyrroline-5-carboxylate reductase, EC 1.5.1.2
   1-Pyrroline-5-carboxylate + 2 H+ + NADPH => NADP+ + L-Proline  (cytosol)
   Genes: proC [WP_012938343_1] or ACFER_RS10405 [WP_012939356_1]

15. Pyrroline-5-carboxylate reductase(nadh), EC 1.5.99.8
   1-Pyrroline-5-carboxylate + 2 H+ + NADH => NAD+ + L-Proline  (cytosol)
   Genes: proC [WP_012938343_1]

16. N-acetylglutamate synthase, EC 2.3.1.1
   Acetyl-CoA + L-Glutamate => N-Acetyl-L-glutamate + CoA + H+  (cytosol)

17. Acetylglutamate kinase, EC 2.7.2.8
   N-Acetyl-L-glutamate + ATP => N-Acetyl-L-glutamyl 5-phosphate + ADP  (cytosol)
   Genes: argB [WP_012937980_1]

18. Glutamate 5-kinase, EC 2.7.2.11
   ATP + L-Glutamate => ADP + L-Glutamate 5-phosphate  (cytosol)
   Genes: proB [WP_041666334_1]

19. Glutamate-5-semialdehyde dehydrogenase, EC 1.2.1.41
   L-Glutamate 5-phosphate + H+ + NADPH => L-Glutamate 5-semialdehyde + NADP+ + Phosphate  (cytosol)
   Genes: WP_071818337.1

20. Adenosylmethionine decarboxylase, EC 4.1.1.50
   S-Adenosyl-L-methionine + H+ => S-Adenosylmethioninamine + CO2  (cytosol)

21. Carbamoyl-phosphate synthase (glutamine-hydrolysing), EC 6.3.5.5
   2 ATP + L-Glutamine + H2O + Bicarbonate => 2 ADP + Carbamoyl phosphate + L-Glutamate + 2 H+ + Phosphate  (cytosol)
   Genes: carB [WP_012938663_1] and carA [WP_012938664_1]

22. Succinate-semialdehyde dehydrogenase (NAD), EC 1.2.1.24
   H2O + NAD+ + Succinic semialdehyde => 2 H+ + NADH + Succinate  (cytosol)
   Genes: ACFER_RS00945 [WP_012937577_1]

23. Succinate-semialdehyde dehydrogenase (NADP), EC 1.2.1.79
   H2O + NADP+ + Succinic semialdehyde => 2 H+ + NADPH + Succinate  (cytosol)
   Genes: ACFER_RS00945 [WP_012937577_1]

Subsystem: Arginine and proline metabolism